One subsystem of SRR9220443.asm1 (Gibbons-Lab/2021_microbiome_course_data), a genome-scale metabolic model of an organism or community that the file does not name: 5 reactions and 11 genes.
The model file names no subsystems; reactions are grouped by the subsystem or pathway that their identifiers have in BiGG, VMH, KEGG or MetaCyc, so a group may be only a fragment of its pathway.

1. Alanine racemase, EC 5.1.1.1
   L-Alanine <=> D-Alanine  (cytosol)
   Genes: k141_0_42 or k141_20_23

2. L-alanine transaminase, EC 2.6.1.2
   2-Oxoglutarate + L-Alanine <=> L-Glutamate + Pyruvate  (cytosol)
   Genes: k141_10_19 or k141_17_62

3. Aspartate transaminase, EC 2.6.1.1
   2-Oxoglutarate + L-Aspartate <=> L-Glutamate + Oxaloacetate  (cytosol)
   Genes: k141_10_19 or k141_16_260 or k141_17_62 or k141_20_39 or k141_24_249 or k141_24_299

4. L-asparaginase, EC 3.5.1.1, 3.5.1.38, 3.5.5.4
   L-Asparagine + H2O => L-Aspartate + Ammonium  (cytosol)
   Genes: k141_16_210 or k141_19_31 or k141_20_322

5. Asparagine synthase (glutamine-hydrolysing), EC 6.3.5.4
   L-Aspartate + ATP + L-Glutamine + H2O => AMP + L-Asparagine + L-Glutamate + H+ + Diphosphate  (cytosol)
   Genes: k141_20_322

Subsystem: Alanine and Aspartate Metabolism